Glycerolipid metabolism - Bacillus sp. V3
KEGG pathway bacv00561
Organism: Bacillus sp. V3 (Prokaryotes > Bacteria > Bacilli > Bacillus)
Derived from the reference map by orthology, which does not show that the pathway is active here.
Only part of this genome's gene assignments is listed here.
Class: Metabolism > Lipid metabolism

Reactions:
* Glycerol => sn-Glycerol 3-phosphate. ATP + Glycerol <=> ADP + sn-Glycerol 3-phosphate (R00847, EC 2.7.1.30). Catalysed by glycerol kinase: glpK (I7V34_05350).
* D-Glyceraldehyde <=> D-Glycerate. D-Glyceraldehyde + NAD+ + H2O <=> D-Glycerate + NADH + H+ (R01752, EC 1.2.1.3). Catalysed by aldehyde dehydrogenase (NAD+): I7V34_12295.
* Acyl-[acyl-carrier protein] => Acyl phosphate. Acyl-[acyl-carrier protein] + Orthophosphate <=> Acyl phosphate + Acyl-carrier protein (R12240, EC 2.3.1.274). Catalysed by phosphate acyltransferase: plsX (I7V34_03705).
